One subsystem of 794851.3 (emmamglass/PATHGENN), a genome-scale metabolic model of Helicobacter pylori Sat464: 4 reactions and 4 genes.
The model file names no subsystems; reactions are grouped by the subsystem or pathway that their identifiers have in BiGG, VMH, KEGG or MetaCyc, so a group may be only a fragment of its pathway.
Identifiers like sulc:CVO_06135 are KEGG genes, often of other species, which seem to stand in for this genome's matching genes.

- 2-Fluoro-3-ureidopropionic acid + H2O + 2 H+ → alpha-Fluoro-beta-alanine + CO2 + NH3 in the cytosol. alpha-fluoro-beta-ureidopropionic acid amidohydrolase (EC 3.5.1.6), encoded by sulc:CVO_06135.
- 5'-Deoxy-5-fluorocytidine + H2O + H+ ⇌ Doxifluridine + NH3 in the cytosol. 5'-deoxy-5-fluorocytidine aminohydrolase (EC 3.5.4.5), encoded by dau:Daud_2046.
- 6-Thioinosine 5'-monophosphate + H2O + NAD ⇌ 6-Thioxanthine 5'-monophosphate + NADH + H+ in the cytosol. 6-thioinosine 5'-monophosphate:NAD+ oxidoreductase (EC 1.1.1.205), encoded by hps:HPSH_02655.
- 6-Thioxanthine 5'-monophosphate + H2O + ATP + L-Glutamine ⇌ 6-Thioguanosine monophosphate + PPi + AMP + L-Glutamate + 3 H+ in the cytosol. 6-Thioxanthine 5'-Monophosphate:L-Glutamine Amido-Ligase (Amp-Forming) (EC 6.3.5.2), encoded by hpt:HPSAT_04970.

Genes: sulc:CVO_06135, hpt:HPSAT_04970, dau:Daud_2046, hps:HPSH_02655

Subsystem: Drug metabolism - other enzymes